One subsystem of 664662.50 (emmamglass/PATHGENN), a genome-scale metabolic model of Borreliella bavariensis: 8 reactions and 9 genes.
The model file names no subsystems; reactions are grouped by the subsystem or pathway that their identifiers have in BiGG, VMH, KEGG or MetaCyc, so a group may be only a fragment of its pathway.
Gene identifiers with a prefix, such as bafh:BafHLJ01_0681, appear to be sequence matches in KEGG and can belong to other species.

1. chitobiose N-acetylglucosaminohydrolase, EC 3.2.1.52
   Chitobiose + H2O ⇌ 2 N-Acetyl-beta-D-glucosamine  (cytosol)
   Genes: bafh:BafHLJ01_0681 or bga:BG0638 or bga:BG0002

2. Phosphoenolpyruvate:Udp-N-Acetyl-D-Glucosamine 1-Carboxyvinyl-Transferase, EC 2.5.1.7
   UDP-N-acetylglucosamine + Phosphoenolpyruvate → UDP-N-acetylglucosamine enolpyruvate + Phosphate  (cytosol)
   Genes: bga:BG0484

3. UDP-N-acetylmuramate:NADP+ oxidoreductase, EC 1.1.1.158, 1.3.1.98
   NADP + UDP-MurNAc ⇌ NADPH + H+ + UDP-N-acetylglucosamine enolpyruvate  (cytosol)
   Genes: bga:BG0611

4. UDP-N-acetylmuramate:NADP+ oxidoreductase, EC 1.1.1.158, 1.3.1.98
   UDP-MurNAc + NAD ⇌ NADH + H+ + UDP-N-acetylglucosamine enolpyruvate  (cytosol)
   Genes: bga:BG0611

5. N-Acetyl-D-glucosamine 6-phosphate 2-epimerase, EC 5.1.3.9
   N-Acetyl-D-glucosamine 6-phosphate ⇌ N-Acetylmannosamine 6-phosphate  (cytosol)
   Genes: bga:BG0667

6. Protein-N(pai)-phosphohistidine:sugar N(pai)-phosphotransferase, EC 2.7.1.69
   N-Acetylmuramate + Protein N-pros-phosphohistidine ⇌ 2-acetamido-3-O-[(1R)-1-carboxylatoethyl]-2-deoxy-6-O-phosphonato-beta-D-glucopyranose + Protein histidine  (cytosol)
   Genes: bga:BG0569

7. N-Acetyl-D-glucosamine-6-phosphate amidohydrolase, EC 3.5.1.25
   H2O + N-Acetyl-D-glucosamine 6-phosphate ⇌ D-Glucosamine phosphate + Acetate  (cytosol)
   Genes: bga:BG0149

8. D-Glucosamine-6-Phosphate Aminohydrolase (Ketol Isomerizing), EC 3.5.99.6
   H2O + D-Glucosamine phosphate ⇌ NH3 + 6-O-phosphonato-beta-D-fructofuranose  (cytosol)
   Genes: bga:BG0150

Genes: bafh:BafHLJ01_0681, bga:BG0638, bga:BG0002, bga:BG0484, bga:BG0667, bga:BG0611, bga:BG0569, bga:BG0149, bga:BG0150

Subsystem: Amino sugar and nucleotide sugar metabolism